Thiamine metabolism in Streptococcus agalactiae str Gottschalk 999B
Subsystem of AGORA2 Streptococcus agalactiae str Gottschalk 999B, a genome-scale metabolic model of Streptococcus agalactiae str Gottschalk 999B, version 2.01. It holds 10 reactions and 18 genes.

1. tRNA uracil 4-sulfurtransferase
   Adenylyl-[ThiS protein] + S-sulfanylcysteine-[IscS protein] + NADPH <=> AMP + HS-[IscS protein] + NADP+ + Thiocarboxy-[ThiS protein]  (cytosol)
   Genes: 1105242.3.337_21.peg

2. thiazole phosphate synthesis
   ATP + L-cysteine + 1-deoxy-D-xylulose 5-phosphate + L-tyrosine => 4-Hydroxy-benzyl alcohol + 4-Methyl-5-(2-phosphoethyl)-thiazole + L-alanine + AMP + CO2 + H2O + H+ + Diphosphate  (cytosol)
   Genes: unknown gene and (WP_000863501.1 or WP_000638895.1 or WP_000173347.1 or SAG0216_RS118320 or WP_000639603.1) and unknown genes

3. thiamine-phosphate diphosphorylase, EC 2.5.1.3
   2-Methyl-4-amino-5-hydroxymethylpyrimidine diphosphate + 4-Methyl-5-(2-phosphoethyl)-thiazole + H+ => Diphosphate + Thiamin monophosphate  (cytosol)
   Genes: SAG0216_RS117065

4. thiamine-phosphate kinase, EC 2.7.4.16
   ATP + Thiamin monophosphate => ADP + Thiamine diphosphate  (cytosol)
   Genes: SAG0216_RS120355 or WP_000241520.1

5. Thiamine-phosphate diphosphorylase
   2-Methyl-4-amino-5-hydroxymethylpyrimidine diphosphate + 4-Methyl-5-[2-(phosphonooxy)ethyl]-1,3-thiazole-2-carboxylate + 2 H+ <=> CO2 + Diphosphate + Thiamin monophosphate  (cytosol)
   Genes: 1105242.3.963_5.peg

6. Thiamin Pyrophosphokinase (Ec 2.7.6.2)
   ATP + Thiamin => AMP + H+ + Thiamine diphosphate  (cytosol)
   Genes: SAG0216_RS113775

7. thiaminase, EC 3.5.99.2
   H2O + Thiamin => 4-Amino-5-hydroxymethyl-2-methylpyrimidine + 4-Methyl-5-(2-hydroxyethyl)-thiazole + H+  (cytosol)
   Genes: SAG0216_RS0111165 or (WP_001263956.1 or SAG0216_RS117260)

8. hydroxymethylpyrimidine kinase (ATP), EC 2.7.1.49
   4-Amino-5-hydroxymethyl-2-methylpyrimidine + ATP => 4-Amino-2-methyl-5-phosphomethylpyrimidine + ADP + H+  (cytosol)
   Genes: SAG0216_RS117075

9. phosphomethylpyrimidine kinase, EC 2.7.4.7
   4-Amino-2-methyl-5-phosphomethylpyrimidine + ATP => 2-Methyl-4-amino-5-hydroxymethylpyrimidine diphosphate + ADP  (cytosol)
   Genes: 1105242.3.961_18.peg

10. hydroxyethylthiazole kinase, EC 2.7.1.50
   4-Methyl-5-(2-hydroxyethyl)-thiazole + ATP => 4-Methyl-5-(2-phosphoethyl)-thiazole + ADP + H+  (cytosol)
   Genes: SAG0216_RS117070 or WP_000280417.1